One subsystem of Brevundimonas-naejangsanensis (paromita98/RECONSTRUCTION-OF-GENOME-SCALE-METABOLIC-MODEL), a genome-scale metabolic model of Brevundimonas naejangsanensis: 14 reactions and 3 genes.

1. L-serine ammonia-lyase, EC 4.3.1.19, 4.2.1.16
   L-Serine => Pyruvate + NH3  (cytosol)
   KEGG R00220, R00223; MetaNetX MNXR104339

2. glutathione gamma-glutamylaminopeptidase, EC 3.4.19.13
   H2O + GSH => L-Glutamate + Cys-Gly  (cytosol)
   Genes: NZ_CP032707_1_2005190_2006782 or NZ_CP032707_1_716228_714819
   KEGG R00494; MetaNetX MNXR100136

3. leukotriene-C4 hydrolase, EC 2.3.2.2
   H2O + Leukotriene C4 <=> L-Glutamate + LTD4  (cytosol)
   Genes: NZ_CP032707_1_2005190_2006782 or NZ_CP032707_1_716228_714819
   KEGG R09875; MetaNetX MNXR113275

4. (5-Glutamyl)-peptide:amino-acid 5-glutamyltransferase, EC 2.3.2.2
   L-Glutamate + L-3-Cyanoalanine <=> H2O + gamma-Glutamyl-beta-cyanoalanine  (cytosol)
   Genes: NZ_CP032707_1_2005190_2006782 or NZ_CP032707_1_716228_714819
   KEGG R03970; MetaNetX MNXR105361

5. gamma-glutamyltranspeptidase family protein, EC 2.3.2.2
   H+ + L-Glutamate + L-3-Cyanoalanine => H2O + CO2 + gamma-Glutamyl-3-aminopropiononitrile  (cytosol)
   Genes: NZ_CP032707_1_2005190_2006782 or NZ_CP032707_1_716228_714819

6. gamma-Glutamyl-beta-aminopropiononitrile amidohydrolase, EC 2.3.2.2
   L-Glutamate + 3-Aminopropiononitrile <=> H2O + gamma-Glutamyl-3-aminopropiononitrile  (cytosol)
   Genes: NZ_CP032707_1_2005190_2006782 or NZ_CP032707_1_716228_714819
   KEGG R03971; MetaNetX MNXR108560

7. (5-Glutamyl)-peptide:amino-acid 5-glutamyltransferase, EC 2.3.2.2
   Leukotriene C4 + Amino acid <=> LTD4 + 5-L-Glutamyl amino acid  (cytosol)
   Genes: NZ_CP032707_1_2005190_2006782 or NZ_CP032707_1_716228_714819
   KEGG R03867; MetaNetX MNXR108487

8. (5-L-glutamyl)-peptide:amino-acid 5-glutamyltransferase, EC 2.3.2.2
   H+ + (5-L-Glutamyl)-peptide + Amino acid <=> Peptide + 5-L-Glutamyl amino acid  (cytosol)
   Genes: NZ_CP032707_1_2005190_2006782 or NZ_CP032707_1_716228_714819
   KEGG R04159; MetaNetX MNXR108697

9. (5-L-glutamyl)-peptide:taurine 5-glutamyltransferase, EC 2.3.2.2
   H+ + Taurine + (5-L-Glutamyl)-peptide <=> 5-Glutamyl-taurine + Peptide  (cytosol)
   Genes: NZ_CP032707_1_2005190_2006782 or NZ_CP032707_1_716228_714819
   KEGG R01687; MetaNetX MNXR107121

10. (5-L-glutamyl)-peptide:Se-Methylselenocysteine 5-glutamyltransferase, EC 2.3.2.2
   H+ + (5-L-Glutamyl)-peptide + Se-Methylselenocysteine <=> Peptide + 5-L-Glutamyl-Se-methylselenocysteine  (cytosol)
   Genes: NZ_CP032707_1_2005190_2006782 or NZ_CP032707_1_716228_714819
   KEGG R04935; MetaNetX MNXR109232

11. glutathione:L-amino-acid 5-glutamyltransferase, EC 2.3.2.2
   GSH + L-Amino acid <=> Cys-Gly + (5-L-Glutamyl)-L-amino acid  (cytosol)
   Genes: NZ_CP032707_1_2005190_2006782 or NZ_CP032707_1_716228_714819
   KEGG R01262; MetaNetX MNXR106892

12. L-threonine ammonia-lyase (2-oxobutanoate-forming), EC 4.3.1.19, 4.2.1.16
   L-Threonine => NH3 + 2-Oxobutyrate  (cytosol)
   Genes: NZ_CP032707_1_1563111_1561567
   KEGG R00996; MetaNetX MNXR104714

13. gamma-glutamyltranspeptidase family protein, EC 2.3.2.2
   H2O + R-S-Glutathione => L-Glutamate + R-S-Alanylglycine  (cytosol)
   Genes: NZ_CP032707_1_2005190_2006782 or NZ_CP032707_1_716228_714819

14. (5-Glutamyl)-peptide:amino-acid 5-glutamyltransferase, EC 2.3.2.2
   H2O + H+ + R-S-Glutathione => L-Glutamate + R-S-Cysteinylglycine  (cytosol)
   Genes: NZ_CP032707_1_2005190_2006782 or NZ_CP032707_1_716228_714819
   KEGG R03916; MetaNetX MNXR108524

Genes: NZ_CP032707_1_2005190_2006782, NZ_CP032707_1_716228_714819, NZ_CP032707_1_1563111_1561567

Subsystem: hypoglycin biosynthesis